EMBL GEMs Bacillus flexus KLBMP 4941: Membrane Lipid Metabolism
Organism: Bacillus flexus KLBMP 4941
38 reactions and 13 genes.
The model file names no subsystems; reactions are grouped by the subsystem or pathway that their identifiers have in BiGG, VMH, KEGG or MetaCyc, so a group may be only a fragment of its pathway.

- FAD + Hexanoyl-CoA (n-C6:0CoA) <=> FADH2 + Trans-Hex-2-enoyl-CoA in the cytosol. Acyl-CoA dehydrogenase (hexanoyl-CoA) (EC 1.3.99.3), no gene assigned.
- (S)-3-Hydroxyhexanoyl-CoA <=> H2O + Trans-Hex-2-enoyl-CoA in the cytosol. 3-hydroxyacyl-CoA dehydratase (3-hydroxyhexanoyl-CoA) (EC 4.2.1.74), encoded by WP_025907841.1 or WP_061784795.1 or WP_061786403.1.
- FAD + Octanoyl-CoA (n-C8:0CoA) <=> FADH2 + Trans-Oct-2-enoyl-CoA in the cytosol. Acyl-CoA dehydrogenase (octanoyl-CoA) (EC 1.3.99.3), no gene assigned.
- (S)-3-Hydroxyoctanoyl-CoA <=> H2O + Trans-Oct-2-enoyl-CoA in the cytosol. 3-hydroxyacyl-CoA dehydratase (3-hydroxyoctanoyl-CoA) (EC 4.2.1.74), encoded by WP_025907841.1 or WP_061784795.1 or WP_061786403.1.
- Decanoyl-CoA (n-C10:0CoA) + FAD <=> Trans-Dec-2-enoyl-CoA + FADH2 in the cytosol. Acyl-CoA dehydrogenase (decanoyl-CoA) (EC 1.3.99.3), no gene assigned.
- (S)-3-Hydroxydecanoyl-CoA <=> Trans-Dec-2-enoyl-CoA + H2O in the cytosol. 3-hydroxyacyl-CoA dehydratase (3-hydroxydecanoyl-CoA) (EC 4.2.1.74), encoded by WP_025907841.1 or WP_061784795.1 or WP_061786403.1.
- FAD + Tetradecanoyl-CoA (n-C14:0CoA) <=> FADH2 + Trans-Tetradec-2-enoyl-CoA in the cytosol. Acyl-CoA dehydrogenase (tetradecanoyl-CoA) (EC 1.3.99.3), no gene assigned.
- Tetradecenoyl-CoA (n-C14:1CoA) <=> Trans-Tetradec-2-enoyl-CoA in the cytosol. 3-cis-2-trans-enoyl-CoA isomerase (EC 5.3.3.8), encoded by WP_061784795.1 or WP_078990104.1.
- (S)-3-Hydroxytetradecanoyl-CoA <=> H2O + Trans-Tetradec-2-enoyl-CoA in the cytosol. 3-hydroxyacyl-CoA dehydratase (3-hydroxytetradecanoyl-CoA) (EC 4.2.1.74), encoded by WP_025907841.1 or WP_061784795.1 or WP_061786403.1.
- Hexadecenoyl-CoA (n-C16:1CoA) <=> Trans-Hexadec-2-enoyl-CoA in the cytosol. 3-cis-2-trans-enoyl-CoA isomerase (EC 5.3.3.8), encoded by WP_061784795.1 or WP_078990104.1.
- (S)-3-Hydroxyhexadecanoyl-CoA <=> H2O + Trans-Hexadec-2-enoyl-CoA in the cytosol. 3-hydroxyacyl-CoA dehydratase (3-hydroxyhexadecanoyl-CoA) (EC 4.2.1.74), encoded by WP_025907841.1 or WP_061784795.1 or WP_061786403.1.
- Octadecenoyl-CoA (n-C18:1CoA) <=> Trans-Octadec-2-enoyl-CoA in the cytosol. 3-cis-2-trans-enoyl-CoA isomerase (EC 5.3.3.8), encoded by WP_061784795.1 or WP_078990104.1.
- (S)-3-Hydroxyoctadecanoyl-CoA <=> H2O + Trans-Octadec-2-enoyl-CoA in the cytosol. 3-hydroxyacyl-CoA dehydratase (3-hydroxyoctadecanoyl-CoA) (EC 4.2.1.134), encoded by WP_061784795.1.
- 2 Acetyl-CoA <=> Acetoacetyl-CoA + CoA in the cytosol. Acetyl-CoA C-acetyltransferase (EC 2.3.1.9), encoded by WP_025909797.1.
- Acetoacetyl-CoA + H+ + NADH <=> (S)-3-Hydroxybutanoyl-CoA + NAD+ in the cytosol. 3-hydroxyacyl-CoA dehydrogenase (acetoacetyl-CoA) (EC 1.1.1.35), encoded by WP_078989713.1.
- (S)-3-Hydroxybutanoyl-CoA <=> Crotonoyl-CoA + H2O in the cytosol. 3-hydroxyacyl-CoA dehydratase (3-hydroxybutanoyl-CoA) (EC 4.2.1.55), encoded by WP_061784795.1.
- (S)-3-Hydroxybutanoyl-CoA + NAD+ => Acetoacetyl-CoA + H+ + NADH in the cytosol. 3-hydroxyacyl-CoA dehydrogenase (acetoacetyl-CoA) (EC 1.1.1.35), encoded by WP_078990104.1.
- Acetyl-CoA + Butanoyl-CoA <=> 3-Oxohexanoyl-CoA + CoA in the cytosol. Acetyl-CoA C-acyltransferase (butanoyl-CoA) (r) (EC 2.3.1.9), encoded by WP_025909797.1 or WP_078989119.1.
- 3-Oxohexanoyl-CoA + H+ + NADH <=> (S)-3-Hydroxyhexanoyl-CoA + NAD+ in the cytosol. 3-hydroxyacyl-CoA dehydrogenase (3-oxohexanoyl-CoA) (EC 1.1.1.35), encoded by WP_078989118.1 or WP_078989713.1.
- (S)-3-Hydroxyhexanoyl-CoA + NAD+ => 3-Oxohexanoyl-CoA + H+ + NADH in the cytosol. 3-hydroxyacyl-CoA dehydrogenase (3-oxohexanoyl-CoA) (EC 1.1.1.35), encoded by WP_078990104.1.
- Acetyl-CoA + Hexanoyl-CoA (n-C6:0CoA) <=> 3-Oxooctanoyl-CoA + CoA in the cytosol. Acetyl-CoA C-acyltransferase (hexanoyl-CoA) (r) (EC 2.3.1.9), encoded by WP_078989119.1.
- 3-Oxooctanoyl-CoA + H+ + NADH <=> (S)-3-Hydroxyoctanoyl-CoA + NAD+ in the cytosol. 3-hydroxyacyl-CoA dehydrogenase (3-oxooctanoyl-CoA) (EC 1.1.1.35), encoded by WP_078989118.1 or WP_078989713.1.
- (S)-3-Hydroxyoctanoyl-CoA + NAD+ => 3-Oxooctanoyl-CoA + H+ + NADH in the cytosol. 3-hydroxyacyl-CoA dehydrogenase (3-oxooctanoyl-CoA) (EC 1.1.1.35), encoded by WP_078990104.1.
- Acetyl-CoA + Octanoyl-CoA (n-C8:0CoA) <=> 3-Oxodecanoyl-CoA + CoA in the cytosol. Acetyl-CoA C-acyltransferase (octanoyl-CoA) (r) (EC 2.3.1.9), encoded by WP_078989119.1.
- 3-Oxodecanoyl-CoA + H+ + NADH <=> (S)-3-Hydroxydecanoyl-CoA + NAD+ in the cytosol. 3-hydroxyacyl-CoA dehydrogenase (3-oxodecanoyl-CoA) (EC 1.1.1.35), encoded by WP_078989118.1 or WP_078989713.1.
- (S)-3-Hydroxydecanoyl-CoA + NAD+ => 3-Oxodecanoyl-CoA + H+ + NADH in the cytosol. 3-hydroxyacyl-CoA dehydrogenase (3-oxodecanoyl-CoA) (EC 1.1.1.35), encoded by WP_078990104.1.
- Acetyl-CoA + Tetradecanoyl-CoA (n-C14:0CoA) <=> 3-Oxohexadecanoyl-CoA + CoA in the cytosol. Acetyl-CoA C-acyltransferase (tetradecanoyl-CoA) (r) (EC 2.3.1.9), encoded by WP_078989119.1.
- 3-Oxohexadecanoyl-CoA + H+ + NADH <=> (S)-3-Hydroxyhexadecanoyl-CoA + NAD+ in the cytosol. 3-hydroxyacyl-CoA dehydrogenase (3-oxohexadecanoyl-CoA) (EC 1.1.1.35), encoded by WP_078989118.1 or WP_078989713.1.
- (S)-3-Hydroxyhexadecanoyl-CoA + NAD+ => 3-Oxohexadecanoyl-CoA + H+ + NADH in the cytosol. 3-hydroxyacyl-CoA dehydrogenase (3-oxohexadecanoyl-CoA) (EC 1.1.1.35), encoded by WP_078990104.1.
- 3-Oxooctadecanoyl-CoA + CoA <=> Acetyl-CoA + Palmitoyl-CoA (n-C16:0CoA) in the cytosol. Acetyl-CoA acyltransferase (hexadecanoyl-CoA), (r), no gene assigned.
- Acetyl-CoA + ATP + Bicarbonate => ADP + H+ + Malonyl-CoA + Phosphate in the cytosol. Acetyl-CoA carboxylase (EC 6.4.1.2), encoded by accA and WP_025911507.1 and WP_025911508.1 and accD and WP_078989974.1.
- Acyl carrier protein + Malonyl-CoA <=> CoA + Malonyl-[acyl-carrier protein] in the cytosol. Malonyl-CoA-ACP transacylase (EC 2.3.1.86), no gene assigned.
- 3-Oxododecanoyl-CoA + H+ + NADH <=> (S)-3-Hydroxydodecanoyl-CoA + NAD+ in the cytosol. 3-hydroxyacyl-CoA dehydrogenase (3-oxododecanoyl-CoA) (EC 1.1.1.35), encoded by WP_078989118.1 or WP_078989713.1.
- (S)-3-Hydroxydodecanoyl-CoA + NAD+ => 3-Oxododecanoyl-CoA + H+ + NADH in the cytosol. 3-hydroxyacyl-CoA dehydrogenase (3-oxododecanoyl-CoA) (EC 1.1.1.35), encoded by WP_078990104.1.
- 3-Oxotetradecanoyl-CoA + H+ + NADH <=> (S)-3-Hydroxytetradecanoyl-CoA + NAD+ in the cytosol. 3-hydroxyacyl-CoA dehydrogenase (3-oxotetradecanoyl-CoA) (EC 1.1.1.35), encoded by WP_078989118.1 or WP_078989713.1.
- (S)-3-Hydroxytetradecanoyl-CoA + NAD+ => 3-Oxotetradecanoyl-CoA + H+ + NADH in the cytosol. 3-hydroxyacyl-CoA dehydrogenase (3-oxotetradecanoyl-CoA) (EC 1.1.1.35), encoded by WP_078990104.1.
- 3-Oxooctadecanoyl-CoA + H+ + NADH <=> (S)-3-Hydroxyoctadecanoyl-CoA + NAD+ in the cytosol. 3-hydroxyacyl-CoA dehydrogenase (3-oxooctadecanoyl-CoA), peroxisomal (EC 1.1.1.35), encoded by WP_078989713.1.
- (S)-3-Hydroxyoctadecanoyl-CoA + NAD+ => 3-Oxooctadecanoyl-CoA + H+ + NADH in the cytosol. 3-hydroxyacyl-CoA dehydrogenase (3-oxooctadecanoyl-CoA) (EC 1.1.1.35), encoded by WP_078990104.1.

Genes: WP_025909797.1, WP_078989119.1, accA, WP_025911507.1, WP_025911508.1, accD, WP_078989974.1, WP_061784795.1, WP_078990104.1, WP_025907841.1, WP_061786403.1, WP_078989713.1, WP_078989118.1